One subsystem of SRR9220141.asm1 (Gibbons-Lab/2021_microbiome_course_data), a genome-scale metabolic model of an organism or community that the file does not name: 3 reactions and 2 genes.
The model file names no subsystems; reactions are grouped by the subsystem or pathway that their identifiers have in BiGG, VMH, KEGG or MetaCyc, so a group may be only a fragment of its pathway.

reaction | equation | compartment | EC | gene rule | PMID
Geranylgeranyltranstransferase | Geranylgeranyl diphosphate + Isopentenyl diphosphate → All trans Pentaprenyl diphosphate + Diphosphate | cytosol | 2.5.1.81 | k141_122_36 or k141_74_17 | -
Trans pentaprenyltranstransferase | Isopentenyl diphosphate + All trans Pentaprenyl diphosphate → All trans Hexaprenyl diphosphate + Diphosphate | cytosol | 2.5.1.- | k141_74_17 | -
MECDPDH4E | 2-C-methyl-D-erythritol 2,4-cyclodiphosphate + Reduced ferredoxin + H+ ⇌ Oxidized ferredoxin + 1-hydroxy-2-methyl-2-(E)-butenyl 4-diphosphate + H2O | cytosol | - | - | -

Subsystem: Terpenoid backbone biosynthesis